Pathway: Biosynthesis of cofactors - Defluviicoccus vanus (part 2 of 2)
KEGG pathway dvn01240
Organism: Defluviicoccus vanus (Prokaryotes > Bacteria > Alphaproteobacteria > Defluviicoccus)
The steps and any description are KEGG's general ones. This genome's genes are matched to them by orthology.

[De novo pyrimidine biosynthesis, glutamine (+ PRPP) => UMP (module M00051, partly present)]
2. Carbamoyl phosphate => N-Carbamoyl-L-aspartate. Reaction R01397. No gene is listed for this step.
3. N-Carbamoyl-L-aspartate => (S)-Dihydroorotate. (S)-Dihydroorotate + H2O <=> N-Carbamoyl-L-aspartate (R01993, EC 3.5.2.3). Catalysed by dihydroorotase: pyrC (HQ394_00145), HQ394_16385.
4. (S)-Dihydroorotate => Orotate. (S)-Dihydroorotate + Fumarate <=> Orotate + Succinate (R01867, EC 1.3.98.1). Catalysed by dihydroorotate dehydrogenase (fumarate): HQ394_06335. Alternatively: (S)-Dihydroorotate + Quinone <=> Orotate + Hydroquinone (R01868, EC 1.3.5.2). Catalysed by dihydroorotate dehydrogenase: HQ394_12465.
5. Orotate + 5-Phospho-alpha-D-ribose 1-diphosphate => Orotidine 5'-phosphate. Orotidine 5'-phosphate + Diphosphate <=> Orotate + 5-Phospho-alpha-D-ribose 1-diphosphate (R01870, EC 2.4.2.10). Catalysed by orotate phosphoribosyltransferase: HQ394_02710.
6. Orotidine 5'-phosphate => UMP. Orotidine 5'-phosphate <=> UMP + CO2 (R00965, EC 4.1.1.23). Catalysed by orotidine-5'-phosphate decarboxylase: pyrF (HQ394_08670).

[Siroheme biosynthesis, glutamyl-tRNA => siroheme (module M00846, partly present)]
1. L-Glutamyl-tRNA(Glu) => (S)-4-Amino-5-oxopentanoate. Reaction R04109 (HQ394_09075), as in step 2 of module M00121.
2. (S)-4-Amino-5-oxopentanoate => 5-Aminolevulinate. Reaction R02272. No gene is listed for this step.
3. 5-Aminolevulinate => Porphobilinogen. Reaction R00036. No gene is listed for this step.
4. Porphobilinogen => Hydroxymethylbilane. Reaction R00084 (hemC), as in step 5 of module M00121.
5. Hydroxymethylbilane => Uroporphyrinogen III. Reaction R03165 (HQ394_02425), as in step 6 of module M00121.
6. Uroporphyrinogen III => Precorrin 2. 2 S-Adenosyl-L-methionine + Uroporphyrinogen III <=> 2 S-Adenosyl-L-homocysteine + Precorrin 2 (R03194, EC 2.1.1.107). Catalysed by uroporphyrin-III C-methyltransferase / precorrin-2 dehydrogenase / sirohydrochlorin ferrochelatase: cobA (HQ394_11670), cobA (HQ394_18835).
7. Precorrin 2 => Sirohydrochlorin. Precorrin 2 + NAD+ <=> Sirohydrochlorin + NADH + H+ (R03947, EC 1.3.1.76). Catalysed by uroporphyrin-III C-methyltransferase / precorrin-2 dehydrogenase / sirohydrochlorin ferrochelatase: cobA.
8. Sirohydrochlorin => Siroheme. Siroheme + 2 H+ <=> Fe2+ + Sirohydrochlorin (R02864, EC 4.99.1.4). Catalysed by uroporphyrin-III C-methyltransferase / precorrin-2 dehydrogenase / sirohydrochlorin ferrochelatase: cobA.

[Thiamine biosynthesis, prokaryotes, AIR (+ DXP/tyrosine) => TMP/TPP (module M00127, partly present)]
1. Sulfur-carrier protein => Adenylyl-[sulfur-carrier protein]. Reaction R07459. No gene is listed for this step.
2. Adenylyl-[sulfur-carrier protein] => Thiocarboxy-[sulfur-carrier protein]. Reaction R07461. No gene is listed for this step.
3. New starting compound: L-Tyrosine => Iminoglycine. Reaction R10246. No gene is listed for this step.
4. 1-Deoxy-D-xylulose 5-phosphate + Iminoglycine + Thiocarboxy-[sulfur-carrier protein] => 2-[(2R,5Z)-2-Carboxy-4-methylthiazol-5(2H)-ylidene]ethyl phosphate. 1-Deoxy-D-xylulose 5-phosphate + Iminoglycine + Thiocarboxy-[sulfur-carrier protein] <=> 2-[(2R,5Z)-2-Carboxy-4-methylthiazol-5(2H)-ylidene]ethyl phosphate + Sulfur-carrier protein + 2 H2O (R10247, EC 2.8.1.10). Catalysed by thiazole synthase: thiS (HQ394_01425).
5. 2-[(2R,5Z)-2-Carboxy-4-methylthiazol-5(2H)-ylidene]ethyl phosphate => 2-(2-Carboxy-4-methylthiazol-5-yl)ethyl phosphate. Reaction R09977. No gene is listed for this step.
6. New starting compound: Aminoimidazole ribotide => 4-Amino-2-methyl-5-(phosphooxymethyl)pyrimidine. Aminoimidazole ribotide + S-Adenosyl-L-methionine <=> 4-Amino-2-methyl-5-(phosphooxymethyl)pyrimidine + 5'-Deoxyadenosine + L-Methionine + Formate + CO (R03472, EC 4.1.99.17). Catalysed by phosphomethylpyrimidine synthase: thiC (HQ394_17225).
7. 4-Amino-2-methyl-5-(phosphooxymethyl)pyrimidine => 4-Amino-5-hydroxymethyl-2-methylpyrimidine diphosphate. ATP + 4-Amino-2-methyl-5-(phosphooxymethyl)pyrimidine <=> ADP + 4-Amino-5-hydroxymethyl-2-methylpyrimidine diphosphate (R04509, EC 2.7.4.7). Catalysed by hydroxymethylpyrimidine/phosphomethylpyrimidine kinase: thiD (HQ394_18035).
8. 4-Amino-5-hydroxymethyl-2-methylpyrimidine diphosphate + 2-(2-Carboxy-4-methylthiazol-5-yl)ethyl phosphate => Thiamin monophosphate. 4-Amino-5-hydroxymethyl-2-methylpyrimidine diphosphate + 2-(2-Carboxy-4-methylthiazol-5-yl)ethyl phosphate <=> Thiamin monophosphate + Diphosphate + CO2 (R10712, EC 2.5.1.3). Catalysed by thiamine-phosphate pyrophosphorylase: thiE (HQ394_17900).
9. Thiamin monophosphate => Thiamin diphosphate. ATP + Thiamin monophosphate <=> ADP + Thiamin diphosphate (R00617, EC 2.7.4.16). Catalysed by thiamine-monophosphate kinase: thiL (HQ394_00345).

[Pyridoxal phosphate biosynthesis, erythrose-4P => pyridoxal-P (module M00124, partly present)]
1. D-Erythrose 4-phosphate <=> 4-Phospho-D-erythronate. Reaction R01825. No gene is listed for this step.
2. 4-Phospho-D-erythronate <=> 2-Oxo-3-hydroxy-4-phosphobutanoate. Reaction R04210. No gene is listed for this step.
3. 2-Oxo-3-hydroxy-4-phosphobutanoate <=> O-Phospho-4-hydroxy-L-threonine. O-Phospho-4-hydroxy-L-threonine + 2-Oxoglutarate <=> 2-Oxo-3-hydroxy-4-phosphobutanoate + L-Glutamate (R05085, EC 2.6.1.52). Catalysed by phosphoserine aminotransferase: HQ394_12380.
4. O-Phospho-4-hydroxy-L-threonine => 2-Amino-3-oxo-4-phosphonooxybutyrate. O-Phospho-4-hydroxy-L-threonine + NAD+ <=> 2-Amino-3-oxo-4-phosphonooxybutyrate + NADH + H+ (R05681, EC 1.1.1.262). Catalysed by 4-hydroxythreonine-4-phosphate dehydrogenase: pdxA (HQ394_03210).
5. 2-Amino-3-oxo-4-phosphonooxybutyrate => 3-Amino-2-oxopropyl phosphate. 2-Amino-3-oxo-4-phosphonooxybutyrate <=> 3-Amino-2-oxopropyl phosphate + CO2 (R07406, EC 1.1.1.262). Catalysed by 4-hydroxythreonine-4-phosphate dehydrogenase: pdxA.
6. 3-Amino-2-oxopropyl phosphate => Pyridoxine phosphate. Reaction R05838. No gene is listed for this step.
7. Pyridoxine phosphate => Pyridoxal phosphate. Pyridoxine phosphate + Oxygen <=> Hydrogen peroxide + Pyridoxal phosphate (R00278, EC 1.4.3.5). Catalysed by pyridoxamine 5'-phosphate oxidase: pdxH (HQ394_17455).

[C1-unit interconversion, prokaryotes (module M00140, partly present)]
1. Tetrahydrofolate => 5,10-Methylenetetrahydrofolate. 5,10-Methylenetetrahydrofolate + Glycine + H2O <=> Tetrahydrofolate + L-Serine (R00945, EC 2.1.2.1). Catalysed by glycine hydroxymethyltransferase: HQ394_00315.
2. 5,10-Methylenetetrahydrofolate <=> 5,10-Methenyltetrahydrofolate. 5,10-Methylenetetrahydrofolate + NADP+ <=> 5,10-Methenyltetrahydrofolate + NADPH (R01220, EC 1.5.1.5). Catalysed by methylenetetrahydrofolate dehydrogenase (NADP+) / methenyltetrahydrofolate cyclohydrolase: folD (HQ394_06745).
3. 5,10-Methenyltetrahydrofolate <=> 10-Formyltetrahydrofolate. 5,10-Methenyltetrahydrofolate + H2O <=> 10-Formyltetrahydrofolate + H+ (R01655, EC 3.5.4.9). Catalysed by methylenetetrahydrofolate dehydrogenase (NADP+) / methenyltetrahydrofolate cyclohydrolase: folD.
4. 10-Formyltetrahydrofolate => Tetrahydrofolate. Reaction R00943. No gene is listed for this step.

[Coenzyme A biosynthesis, pantothenate => CoA (module M00120, partly present)]
1. Pantothenate => D-4'-Phosphopantothenate. ATP + Pantothenate <=> ADP + D-4'-Phosphopantothenate (R03018, EC 2.7.1.33). Catalysed by type III pantothenate kinase: HQ394_16735.
2. D-4'-Phosphopantothenate => (R)-4'-Phosphopantothenoyl-L-cysteine. Reaction R04230 or R04231. No gene is listed for this step.
3. (R)-4'-Phosphopantothenoyl-L-cysteine => Pantetheine 4'-phosphate. Reaction R03269. No gene is listed for this step.
4. Pantetheine 4'-phosphate => Dephospho-CoA. ATP + Pantetheine 4'-phosphate <=> Diphosphate + Dephospho-CoA (R03035, EC 2.7.7.3). Catalysed by pantetheine-phosphate adenylyltransferase: coaD (HQ394_18110).
5. Dephospho-CoA => CoA. ATP + Dephospho-CoA <=> ADP + CoA (R00130, EC 2.7.1.24). Catalysed by dephospho-CoA kinase: coaE (HQ394_10460).

[Further reactions]
- Sirohydrochlorin => Cobalt-sirohydrochlorin. Sirohydrochlorin + Cobalt ion <=> Cobalt-sirohydrochlorin + 2 H+ (R05807, EC 4.99.1.3). Catalysed by sirohydrochlorin cobaltochelatase: HQ394_04420.
- Cobalt-precorrin 4 => Cobalt-precorrin 5A. Cobalt-precorrin 4 + S-Adenosyl-L-methionine <=> Cobalt-precorrin 5A + S-Adenosyl-L-homocysteine (R05810, EC 2.1.1.271). Catalysed by precorrin-4/cobalt-precorrin-4 C11-methyltransferase: cobM (HQ394_04440).
- Cobalt-precorrin 6 => Cobalt-dihydro-precorrin 6. Cobalt-precorrin 6 + NADH + H+ <=> Cobalt-dihydro-precorrin 6 + NAD+ (R05812, EC 1.3.1.106). Catalysed by precorrin-6A/cobalt-precorrin-6A reductase: HQ394_08220.
- Cobalt-dihydro-precorrin 6 => Cobalt-precorrin 7. Cobalt-dihydro-precorrin 6 + S-Adenosyl-L-methionine <=> Cobalt-precorrin 7 + S-Adenosyl-L-homocysteine + CO2 (R07774, EC 2.1.1.196). Catalysed by precorrin-6B C5,15-methyltransferase / cobalt-precorrin-6B C5,C15-methyltransferase: cbiE (HQ394_04430).
- Cobalt-precorrin 7 => Cobalt-precorrin 8. Cobalt-precorrin 7 + S-Adenosyl-L-methionine <=> Cobalt-precorrin 8 + S-Adenosyl-L-homocysteine (R07775, EC 2.1.1.289). Catalysed by precorrin-6B C5,15-methyltransferase / cobalt-precorrin-6B C5,C15-methyltransferase: cbiE.
- Cobyrinate => Cob(II)yrinate a,c diamide. Cobyrinate + 2 L-Glutamine + 2 ATP + 2 H2O <=> Cob(II)yrinate a,c diamide + 2 L-Glutamate + 2 ADP + 2 Orthophosphate (R05815, EC 6.3.5.11). Catalysed by cobyrinic acid a,c-diamide synthase: HQ394_08200.
- Precorrin 4 => Precorrin 5. S-Adenosyl-L-methionine + Precorrin 4 <=> S-Adenosyl-L-homocysteine + Precorrin 5 (R05181, EC 2.1.1.133). Catalysed by precorrin-4/cobalt-precorrin-4 C11-methyltransferase: cobM.
- Precorrin 6X => Precorrin 6Y. Precorrin 6Y + NADP+ <=> Precorrin 6X + NADPH + H+ (R05150, EC 1.3.1.54). Catalysed by precorrin-6A/cobalt-precorrin-6A reductase: HQ394_08220.
- Precorrin 6Y => Precorrin 8X. 2 S-Adenosyl-L-methionine + Precorrin 6Y <=> 2 S-Adenosyl-L-homocysteine + Precorrin 8X + CO2 (R05149, EC 2.1.1.132). Catalysed by precorrin-6B C5,15-methyltransferase / cobalt-precorrin-6B C5,C15-methyltransferase: cbiE.
- Hydrogenobyrinate => Hydrogenobyrinate a,c diamide. Hydrogenobyrinate + 2 L-Glutamine + 2 ATP + 2 H2O <=> Hydrogenobyrinate a,c diamide + 2 Orthophosphate + 2 L-Glutamate + 2 ADP (R05224, EC 6.3.5.9). Catalysed by cobyrinic acid a,c-diamide synthase: HQ394_08200.
- Hydrogenobyrinate a,c diamide => Cob(II)yrinate a,c diamide. Hydrogenobyrinate a,c diamide + Cobalt ion + ATP + H2O <=> Cob(II)yrinate a,c diamide + Orthophosphate + ADP + H+ (R05227, EC 6.6.1.2). Catalysed by cobaltochelatase CobN: cobN (HQ394_01555); cobaltochelatase CobS: cobS (HQ394_09295); cobaltochelatase CobT: cobT (HQ394_09290).
- Demethylmenaquinol => Menaquinol. Demethylmenaquinol + S-Adenosyl-L-methionine <=> Menaquinol + S-Adenosyl-L-homocysteine (R09736, EC 2.1.1.163). Catalysed by demethylmenaquinone methyltransferase / 2-methoxy-6-polyprenyl-1,4-benzoquinol methylase: HQ394_00665, ubiE.
- Coproporphyrin III => Fe-coproporphyrin III. Fe-coproporphyrin III + 2 H+ <=> Coproporphyrin III + Fe2+ (R11329, EC 4.99.1.9). Catalysed by protoporphyrin/coproporphyrin ferrochelatase: hemH.
- Glycine => 5-Aminolevulinate. Succinyl-CoA + Glycine <=> 5-Aminolevulinate + CoA + CO2 (R00830, EC 2.3.1.37). Catalysed by 5-aminolevulinate synthase: hemA (HQ394_16015).
- 7,8-Dihydroneopterin => 6-(Hydroxymethyl)-7,8-dihydropterin. 7,8-Dihydroneopterin <=> Glycolaldehyde + 6-(Hydroxymethyl)-7,8-dihydropterin (R03504, EC 4.1.2.25). Catalysed by 7,8-dihydroneopterin aldolase/epimerase/oxygenase: HQ394_14005.
- 6-(Hydroxymethyl)-7,8-dihydropterin => Dihydropteroate. 6-(Hydroxymethyl)-7,8-dihydropterin + 4-Aminobenzoate <=> Dihydropteroate + H2O (R03066, EC 2.5.1.15). Catalysed by dihydropteroate synthase: folP (HQ394_18025).
- 6-Hydroxymethyl-7,8-dihydropterin diphosphate => Dihydropteroate. 6-Hydroxymethyl-7,8-dihydropterin diphosphate + 4-Aminobenzoate <=> Diphosphate + Dihydropteroate (R03067, EC 2.5.1.15). Catalysed by dihydropteroate synthase: folP.
- Dihydropteroate => Dihydrofolate. ATP + Dihydropteroate + L-Glutamate <=> ADP + Orthophosphate + Dihydrofolate (R02237, EC 6.3.2.12, 6.3.2.17). Catalysed by dihydrofolate synthase / folylpolyglutamate synthase: HQ394_04765.
- D-Glucose 1-phosphate => UDP-glucose. UTP + D-Glucose 1-phosphate <=> Diphosphate + UDP-glucose (R00289, EC 2.7.7.9). Catalysed by UTP--glucose-1-phosphate uridylyltransferase: galU (HQ394_01095).
- UDP-glucose => UDP-glucuronate. UDP-glucose + H2O + 2 NAD+ <=> UDP-glucuronate + 2 NADH + 2 H+ (R00286, EC 1.1.1.22). Catalysed by UDPglucose 6-dehydrogenase: HQ394_12395.
- L-Gulonate => L-Gulono-1,4-lactone. L-Gulono-1,4-lactone + H2O <=> L-Gulonate (R02933, EC 3.1.1.17). Catalysed by gluconolactonase: HQ394_05790, HQ394_09355.
- 8-Amino-7-oxononanoate => 7,8-Diaminononanoate. S-Adenosyl-L-methionine + 8-Amino-7-oxononanoate <=> S-Adenosyl-4-methylthio-2-oxobutanoate + 7,8-Diaminononanoate (R03231, EC 2.6.1.62). Catalysed by adenosylmethionine---8-amino-7-oxononanoate aminotransferase: HQ394_10835.
- Dethiobiotin => Biotin. Dethiobiotin + Sulfur donor + 2 S-Adenosyl-L-methionine + 2 e- + 2 H+ <=> Biotin + 2 L-Methionine + 2 5'-Deoxyadenosine (R01078, EC 2.8.1.6). Catalysed by biotin synthase: bioB (HQ394_10840).
- (2R)-O-Phospho-3-sulfolactate => (2R)-3-Sulfolactate. (2R)-O-Phospho-3-sulfolactate + H2O <=> (2R)-3-Sulfolactate + Orthophosphate (R05789, EC 3.1.3.71). Catalysed by 2-phosphosulfolactate phosphatase: HQ394_08160.
- Chorismate => 4-Amino-4-deoxychorismate. Chorismate + L-Glutamine <=> 4-Amino-4-deoxychorismate + L-Glutamate (R01716, EC 2.6.1.85). Catalysed by para-aminobenzoate synthetase / 4-amino-4-deoxychorismate lyase: pabB (HQ394_09395).
- 4-Amino-4-deoxychorismate => 4-Aminobenzoate. 4-Amino-4-deoxychorismate <=> 4-Aminobenzoate + Pyruvate (R05553, EC 4.1.3.38). Catalysed by para-aminobenzoate synthetase / 4-amino-4-deoxychorismate lyase: pabB.
- Phylloquinone => Phylloquinol. Phylloquinone + NADH + H+ <=> Phylloquinol + NAD+ (R03816, EC 1.6.5.2). Catalysed by NAD(P)H dehydrogenase (quinone): HQ394_02255; NAD(P)H dehydrogenase (quinone): wrbA (HQ394_04670).
- Heme => Heme O. Heme + H2O + trans,trans-Farnesyl diphosphate <=> Heme O + Diphosphate (R07411, EC 2.5.1.141). Catalysed by heme o synthase: HQ394_15360.
- Heme O => Heme A. Heme O + H2O + 2 Acceptor <=> Heme A + 2 Reduced acceptor (R07412, EC 1.17.99.9). Catalysed by heme a synthase: HQ394_11675.
- GTP => 7,8-Dihydroneopterin 3'-triphosphate. GTP + H2O <=> 7,8-Dihydroneopterin 3'-triphosphate + Formate (R00424, EC 3.5.4.16). Catalysed by GTP cyclohydrolase IA: folE (HQ394_14460).
- 7,8-Dihydroneopterin 3'-triphosphate => 6-Pyruvoyltetrahydropterin. 7,8-Dihydroneopterin 3'-triphosphate <=> 6-Pyruvoyltetrahydropterin + Triphosphate (R04286, EC 4.2.3.12). Catalysed by 6-pyruvoyltetrahydropterin/6-carboxytetrahydropterin synthase: queD (HQ394_04205).
- 4-Methyl-5-(2-phosphooxyethyl)thiazole + 4-Amino-5-hydroxymethyl-2-methylpyrimidine diphosphate => Thiamin monophosphate. 4-Amino-5-hydroxymethyl-2-methylpyrimidine diphosphate + 4-Methyl-5-(2-phosphooxyethyl)thiazole <=> Diphosphate + Thiamin monophosphate (R03223, EC 2.5.1.3). Catalysed by thiamine-phosphate pyrophosphorylase: thiE.
- Menaquinone => Menaquinol. Menaquinone + H+ + NADH <=> Menaquinol + NAD+ (R02964, EC 1.6.5.2). Catalysed by NAD(P)H dehydrogenase (quinone): HQ394_02255; NAD(P)H dehydrogenase (quinone): wrbA.
- NAD+ => NADP+. ATP + NAD+ <=> ADP + NADP+ (R00104, EC 2.7.1.23). Catalysed by NAD+ kinase: HQ394_17055.
- 6-Hydroxymethyl-7,8-dihydropterin diphosphate => N-[(7,8-Dihydropterin-6-yl)methyl]-4-(beta-D-ribofuranosyl)aniline 5'-phosphate. 6-Hydroxymethyl-7,8-dihydropterin diphosphate + 4-(beta-D-Ribofuranosyl)aniline 5'-phosphate <=> N-[(7,8-Dihydropterin-6-yl)methyl]-4-(beta-D-ribofuranosyl)aniline 5'-phosphate + Diphosphate (R10339, EC 2.5.1.105). Catalysed by 7,8-dihydropterin-6-yl-methyl-4-(beta-D-ribofuranosyl)aminobenzene 5'-phosphate synthase: HQ394_10185.
- Tetrahydrofolate <=> THF-L-glutamate. ATP + Tetrahydrofolate + L-Glutamate <=> ADP + Orthophosphate + THF-L-glutamate (R00942, EC 6.3.2.17). Catalysed by dihydrofolate synthase / folylpolyglutamate synthase: HQ394_04765.
- UDP-glucuronate <=> UDP-D-galacturonate (R01385, EC 5.1.3.6). Catalysed by UDP-glucuronate 4-epimerase: HQ394_00635.
- Thiamine => 5-(2-Hydroxyethyl)-4-methylthiazole + 4-Amino-5-hydroxymethyl-2-methylpyrimidine. Thiamine + H2O <=> 4-Amino-5-hydroxymethyl-2-methylpyrimidine + 5-(2-Hydroxyethyl)-4-methylthiazole + H+ (R02133, EC 3.5.99.2). Catalysed by thiaminase (transcriptional activator TenA): HQ394_15590.
- 4-Amino-5-hydroxymethyl-2-methylpyrimidine => 4-Amino-2-methyl-5-(phosphooxymethyl)pyrimidine. ATP + 4-Amino-5-hydroxymethyl-2-methylpyrimidine <=> ADP + 4-Amino-2-methyl-5-(phosphooxymethyl)pyrimidine (R03471, EC 2.7.1.49). Catalysed by hydroxymethylpyrimidine/phosphomethylpyrimidine kinase: thiD.
- Enzyme N6-(dihydrolipoyl)lysine <=> Enzyme N6-(lipoyl)lysine. Enzyme N6-(dihydrolipoyl)lysine + NAD+ <=> Enzyme N6-(lipoyl)lysine + NADH + H+ (R07618, EC 1.8.1.4). Catalysed by dihydrolipoyl dehydrogenase: lpdA (HQ394_17390).
- Pyridoxal <=> Pyridoxal phosphate. ATP + Pyridoxal <=> ADP + Pyridoxal phosphate (R00174, EC 2.7.1.35). Catalysed by pyridoxine kinase: pdxY (HQ394_16265).
- Nicotinamide => Nicotinate. Nicotinamide + H2O <=> Nicotinate + Ammonia (R01268, EC 3.5.1.19). Catalysed by nicotinamidase/pyrazinamidase: HQ394_04050.
- Nicotinate => Nicotinate D-ribonucleotide. Nicotinate D-ribonucleotide + Diphosphate + ADP + Orthophosphate <=> Nicotinate + 5-Phospho-alpha-D-ribose 1-diphosphate + ATP + H2O + H+ (R01724, EC 6.3.4.21). Catalysed by nicotinate phosphoribosyltransferase: HQ394_03470.
- Cob(I)alamin => Cobamide coenzyme. ATP + Cob(I)alamin <=> Triphosphate + Cobamide coenzyme (R01492, EC 2.5.1.17). Catalysed by cob(I)alamin adenosyltransferase: HQ394_01000; cob(I)alamin adenosyltransferase: cobO.
- Pyridoxine <=> Pyridoxine phosphate. ATP + Pyridoxine <=> ADP + Pyridoxine phosphate (R01909, EC 2.7.1.35). Catalysed by pyridoxine kinase: pdxY.
- L-Cysteine => [Enzyme]-S-sulfanylcysteine. [Enzyme]-cysteine + L-Cysteine <=> [Enzyme]-S-sulfanylcysteine + L-Alanine (R07460, EC 2.8.1.7). Catalysed by cysteine desulfurase: HQ394_15605, HQ394_15610.
- Reduced FMN => Dimethylbenzimidazole. Reduced FMN + Oxygen <=> Dimethylbenzimidazole + D-Erythrose 4-phosphate + H2O (R09083, EC 1.13.11.79). Catalysed by 5,6-dimethylbenzimidazole synthase: bluB (HQ394_16925).
- THF-polyglutamate <=> THF-polyglutamate. ATP + THF-polyglutamate(n) + L-Glutamate <=> ADP + Orthophosphate + THF-polyglutamate(n+1) (R04241, EC 6.3.2.17). Catalysed by dihydrofolate synthase / folylpolyglutamate synthase: HQ394_04765.

[Other genes on the map]
- folK (HQ394_07505): 2-amino-4-hydroxy-6-hydroxymethyldihydropteridine diphosphokinase [K00950; EC 2.7.6.3]

[Modules complete in this genome]
- Adenine ribonucleotide biosynthesis, IMP => ADP,ATP (M00049)
- Pyrimidine ribonucleotide biosynthesis, UMP => UDP/UTP,CDP/CTP (M00052)
- NAD biosynthesis, aspartate => quinolinate => NAD (M00115)
- Glutathione biosynthesis, glutamate => glutathione (M00118)
- Pantothenate biosynthesis, valine/L-aspartate => pantothenate (M00119)
- Cobalamin biosynthesis, cobyrinate a,c-diamide => cobalamin (M00122)
- Lipoic acid biosynthesis, plants and bacteria, octanoyl-ACP => dihydrolipoyl-E2/H (M00881)
- Molybdenum cofactor biosynthesis, GTP => molybdenum cofactor (M00880)
